iCHOv1 (SBRG/bigg_models_data): BETA-ALANINE METABOLISM
Organism: an organism or community that the file does not name
15 reactions and 23 genes.

- H2O + NAD(1-) + 4-Aminobutanal => 2 H+ + NADH(2-) + 4-Aminobutanoate, GABA in the mitochondrion. Aminobutyraldehyde dehydrogenase (mitochondrial) (EC 1.2.1.-, 1.2.1.19, 1.2.1.3), encoded by 100772225.
- H+ + L-aspartate(1-) => CO2 + beta-alanine in the cytosol. aspartate 1-decarboxylase (EC 4.1.1.11, 4.1.1.15), encoded by (100765882) or (100757642).
- ATP(4-) + L-histidine + beta-alanine => H+ + ADP(3-) + phosphate + carnosine in the cytosol. carnosine synthase, encoded by 100765077.
- H2O + carnosine => L-histidine + beta-alanine in the cytosol. Nalpha-(beta-alanyl)-L-histidine hydrolase IR, encoded by (100760626) or (100761203).
- ATP(4-) + L-histidine + beta-alanine => H+ + AMP(2-) + Diphosphate(3-) + carnosine in the cytosol. L-Histidine:beta-alanine ligase (AMP-forming) Alanine and aspartate metabolism / Histidine metabolism / beta-Alanine metabolism EC:6.3.2.11, no gene assigned.
- H2O + NAD(1-) + beta-Aminopropion aldehyde => 2 H+ + NADH(2-) + beta-alanine in the mitochondrion. beta-Aminopropion aldehyde:NAD+ oxidoreductase (m), encoded by (100772225) or (100765516).
- 2-Oxoglutarate + beta-alanine <=> L-glutamate(1-) + 3-oxopropanoate in the mitochondrion. 3-Aminopropanoate:2-oxoglutarate aminotransferase (m) (EC 2.6.1.19, 2.6.1.55), encoded by 100765485.
- H2O + acryloyl-CoA(4-) => 3-hydroxypropanoyl-CoA(4-) in the mitochondrion. Propenoyl-CoA hydrolase (m) (EC 4.2.1.116, 4.2.1.17), no gene assigned.
- H2O + 3-hydroxypropanoyl-CoA(4-) => H+ + CoA + 3-hydroxypropionate in the mitochondrion. 3-hydroxyisobutyryl-Coenzyme A hydrolase (mitochondrial) (EC 3.1.2.4), encoded by 100759780.
- H2O + acryloyl-CoA(4-) => 3-hydroxypropanoyl-CoA(4-) in the peroxisome. Propenoyl-CoA hydrolase (x) (EC 4.2.1.116, 4.2.1.17), encoded by (100754698) or (103161104) or (100768055).
- H2O + Homocarnosine => 4-Aminobutanoate, GABA + L-histidine in the cytosol. alpha-Aminobutyryl histidine hydrolase Urea cycle and metabolism of amino groups EC:3.4.13.3 (EC 3.4.13.18, 3.4.13.20), encoded by 100761203.
- O2 + H2O + Spermidine => Hydrogen peroxide + 4-Aminobutanal + trimethylenediaminium in the cytosol. Spermidine:(acceptor) oxidoreductase, encoded by 100763379.
- O2 + H2O + trimethylenediaminium => Ammonium + Hydrogen peroxide + beta-Aminopropion aldehyde in the cytosol. 1,3-Diaminopropane:oxygen oxidoreductase (deaminating), encoded by (100762926) or (100771382) or (100762635) or (100763954).
- NAD(1-) + H2O + beta-Aminopropion aldehyde => 2 H+ + NADH(2-) + beta-alanine in the cytosol. beta-Aminopropion aldehyde:NAD+ oxidoreductase, encoded by (100757658) or (100756509) or (100758951) or (100765516).
- NAD(1-) + H2O + 4-Aminobutanal => 2 H+ + NADH(2-) + 4-Aminobutanoate, GABA in the cytosol. Aminobutyraldehyde dehydrogenase (EC 1.2.1.-, 1.2.1.19, 1.2.1.3), encoded by (100758951) or (100761706) or (100768367) or (100768654).